P1_F2 (Mvgnu/glyclact): Iron uptake and metabolism
Organism: an organism or community that the file does not name
9 reactions and 9 genes.
The model file names no subsystems; reactions are grouped by the subsystem or pathway that their identifiers have in BiGG, VMH, KEGG or MetaCyc, so a group may be only a fragment of its pathway.

reaction | equation | compartment | EC | gene rule | PMID
CMCBTFtonex: Carboxymycobactin transport via ton system  extracellular | Iron(III) chelated carboxymycobactin T (R=8 carbon, final carbon is carboxyl group) [extracellular space] + H+ [periplasm] => Iron(III) chelated carboxymycobactin T (R=8 carbon, final carbon is carboxyl group) [periplasm] + H+ [cytosol] | several | - | HKFHAEKI_02666 and HKFHAEKI_04832 and HKFHAEKI_04833 | -
CMCBTFabcpp: Carboxymycobactin transport via ABC system  periplasm | ATP [cytosol] + Iron(III) chelated carboxymycobactin T (R=8 carbon, final carbon is carboxyl group) [periplasm] + H2O [cytosol] => ADP [cytosol] + Iron(III) chelated carboxymycobactin T (R=8 carbon, final carbon is carboxyl group) [cytosol] + H+ [cytosol] + Phosphate [cytosol] | several | - | HKFHAEKI_02733 or HKFHAEKI_03018 | -
CMCBTFtpp: Carboxymycobactin secretion  to periplasm | Carboxymycobactin T (R=8 carbon, final carbon is carboxyl group) [cytosol] + H+ [periplasm] => Carboxymycobactin T (R=8 carbon, final carbon is carboxyl group) [periplasm] + H+ [cytosol] | several | - | - | -
CMCBTFtex: Carboxymycobactin secretion  to extracellular | Carboxymycobactin T (R=8 carbon, final carbon is carboxyl group) [periplasm] + H+ [periplasm] => Carboxymycobactin T (R=8 carbon, final carbon is carboxyl group) [extracellular space] + H+ [cytosol] | several | - | - | -
FE3DCITCH: Ferric dicitrate chelation | 2 Citrate + Iron (Fe3+) <=> Fe(III)dicitrate | cytosol | - | none (spontaneous) | -
FE3PYOVD2tonex: Ferrypioverdine  Pputida specific  Ton dependent transport | Ferrypyoverdine P putida KT2440 specific [extracellular space] + H+ [periplasm] => Ferrypyoverdine P putida KT2440 specific [periplasm] + H+ [cytosol] | several | - | (HKFHAEKI_04832 and HKFHAEKI_04833) or (HKFHAEKI_01992 and HKFHAEKI_04832 and HKFHAEKI_04833) | -
FE3PYOVDDR2: Ferrypyoverdine  dissociation reduction  Pputida specific | 2 Ferrypyoverdine P putida KT2440 specific + Reduced pyrroloquinoline-quinone <=> 2 Fe2+ + 2 H+ + Pyrroloquinoline-quinone + 2 Pyoverdine P putida specific | periplasm | - | - | -
PYOVD2tex: Pyoverdine export system | ATP [cytosol] + H2O [cytosol] + Pyoverdine P putida specific [periplasm] => ADP [cytosol] + H+ [cytosol] + Phosphate [cytosol] + Pyoverdine P putida specific [extracellular space] | several | - | HKFHAEKI_01142 and HKFHAEKI_01143 and HKFHAEKI_04505 | -
FE3PYOVDL2: Ferripyoverdine complex formation  P putida KT2440 specific | Iron (Fe3+) + Pyoverdine P putida specific <=> Ferrypyoverdine P putida KT2440 specific | extracellular space | - | none (spontaneous) | -

Genes: HKFHAEKI_02733, HKFHAEKI_03018, HKFHAEKI_02666, HKFHAEKI_04832, HKFHAEKI_04833, HKFHAEKI_01992, HKFHAEKI_01142, HKFHAEKI_01143, HKFHAEKI_04505